# Cardiolipin Biosynthesis CL(20:2(11Z,14Z)/20:4(5Z,8Z,11Z,14Z)/18:2(9Z,12Z)/18:4(6Z,9Z,12Z,15Z)) (PW341502)

Organism: Mus musculus
Category: Metabolic
Propagated by homology from PW251949

## Description
Cardiolipin (CL) is an important component of the inner mitochondrial membrane where it constitutes about 20% of the total lipid composition. It is essential for the optimal function of numerous enzymes that are involved in mitochondrial energy metabolism (Wikipedia). Cardiolipin biosynthesis occurs mainly in the mitochondria, but there also exists an alternative synthesis route for CDP-diacylglycerol that takes place in the endoplasmic reticulum. This second route may supplement this pathway. All membrane-localized enzymes are coloured dark green in the image. First, dihydroxyacetone phosphate (or glycerone phosphate) from glycolysis is used by the cytosolic enzyme glycerol-3-phosphate dehydrogenase [NAD(+)] to synthesize sn-glycerol 3-phosphate. Second, the mitochondrial outer membrane enzyme glycerol-3-phosphate acyltransferase esterifies an acyl-group to the sn-1 position of sn-glycerol 3-phosphate to form 1-acyl-sn-glycerol 3-phosphate (lysophosphatidic acid or LPA). Third, the enzyme 1-acyl-sn-glycerol-3-phosphate acyltransferase converts LPA into phosphatidic acid (PA or 1,2-diacyl-sn-glycerol 3-phosphate) by esterifying an acyl-group to the sn-2 position of the glycerol backbone. PA is then transferred to the inner mitochondrial membrane to continue cardiolipin synthesis. Fourth, magnesium-dependent phosphatidate cytidylyltransferase catalyzes the conversion of PA into CDP-diacylglycerol. Fifth, CDP-diacylglycerol--glycerol-3-phosphate 3-phosphatidyltransferase synthesizes phosphatidylglycerophosphate (PGP). Sixth, phosphatidylglycerophosphatase and protein-tyrosine phosphatase dephosphorylates PGP to form phosphatidylglycerol (PG). Last, cardiolipin synthase catalyzes the synthesis of cardiolipin by transferring a phosphatidyl group from a second CDP-diacylglycerol to PG. It requires a divalent metal cation cofactor.

## Proteins
Glycerol-3-phosphate dehydrogenase [NAD(+)], cytoplasmic (Gpd1, P13707); Glycerol-3-phosphate dehydrogenase [NAD(+)], cytoplasmic (Gpd1, Q5DTS5); 1-Acyl-sn-glycerol-3-phosphate acyltransferase epsilon (Agpat5, Q9D1E8); 1-acyl-sn-glycerol-3-phosphate acyltransferase epsilon (Agpat5, Q8CGN6); Phosphatidate cytidylyltransferase 2 (Cds2, Q99L43); Phosphatidate cytidylyltransferase 2 (Cds2, Q6NSU1); CDP-diacylglycerol--glycerol-3-phosphate 3-phosphatidyltransferase, mitochondrial (Pgs1, Q8BHF7); CDP-diacylglycerol--glycerol-3-phosphate 3-phosphatidyltransferase, mitochondrial (Pgs1, Q8R4R7); Phosphatidylglycerophosphatase and protein-tyrosine phosphatase 1 (Ptpmt1, Q66GT5); Phosphatidylglycerophosphatase and protein-tyrosine phosphatase 1 (Ptpmt1, Q9D622); Glycerol-3-phosphate acyltransferase; Cardiolipin synthase

## Genes in the diagram
Gpam, Crls1

## Metabolites
Arachidonyl-CoA; Coenzyme A; Cytidine monophosphate; Cytidine triphosphate; Dihydroxyacetone phosphate; Eicosadienoyl-CoA; Glycerol 3-phosphate; Hydrogen Ion; LysoPA(20:2(11Z,14Z)/0:0); NAD; NADH; PA(20:2(11Z,14Z)/20:4(5Z,8Z,11Z,14Z)); PG(16:0/16:0); Phosphate; Pyrophosphate; Water

## Reactions among these elements
1. Dihydroxyacetone phosphate + NADH => Glycerol 3-phosphate + NAD; catalyst: Glycerol-3-phosphate dehydrogenase [NAD(+)], cytoplasmic (Gpd1)
2. Eicosadienoyl-CoA + Glycerol 3-phosphate => Coenzyme A + LysoPA(20:2(11Z,14Z)/0:0); catalyst: Glycerol-3-phosphate acyltransferase (Gpam)
3. LysoPA(20:2(11Z,14Z)/0:0) + Arachidonyl-CoA => Coenzyme A + PA(20:2(11Z,14Z)/20:4(5Z,8Z,11Z,14Z)); catalyst: 1-Acyl-sn-glycerol-3-phosphate acyltransferase epsilon